blankName (saracardoso/Metabolic_Models): Transport reactions (part 5 of 22)
Organism: Homo sapiens
4034 reactions and 586 genes.

615. MAR06135
   dehydroepiandrosterone sulfate [extracellular] + HCO3- [cytosol] + S-glutathionyl-ethacrynic acid [cytosol] -> dehydroepiandrosterone sulfate [cytosol] + HCO3- [extracellular] + S-glutathionyl-ethacrynic acid [extracellular]
   Genes: SLCO1B1
   Evidence: PMID 14579113, 11076396 Closed in the default model.

616. MAR06249
   dehydroepiandrosterone sulfate [extracellular] -> dehydroepiandrosterone sulfate [cytosol]
   Genes: ABCC11 or SLCO2B1
   Evidence: PMID 12883891, 12856180, 11023036, 1554704, 18021224, 4553030, 793184, 8725559, 8781017, 12739169 Closed in the default model.

617. MAR08847
   dehydroepiandrosterone sulfate [extracellular] + HCO3- [cytosol] -> dehydroepiandrosterone sulfate [cytosol] + HCO3- [extracellular]
   Genes: SLCO1A2 or SLCO1B3 or SLCO1B1 or SLCO2B1 Closed in the default model.

618. MAR06132
   estrone 3-sulfate [extracellular] + HCO3- [cytosol] + S-glutathionyl-ethacrynic acid [cytosol] -> estrone 3-sulfate [cytosol] + HCO3- [extracellular] + S-glutathionyl-ethacrynic acid [extracellular]
   Genes: SLCO1B1
   Evidence: PMID 14579113, 11076396 Closed in the default model.

619. MAR06248
   estrone 3-sulfate [extracellular] -> estrone 3-sulfate [cytosol]
   Genes: SLCO2B1
   Evidence: PMID 12883891, 12856180, 11023036, 1554704, 18021224, 4553030, 793184, 8725559, 8781017, 12739169 Closed in the default model.

620. MAR07946
   estrone 3-sulfate [extracellular] + 2 Na+ [extracellular] -> estrone 3-sulfate [cytosol] + 2 Na+ [cytosol]
   Genes: SLC10A1 or SLC10A2 Closed in the default model.

621. Estrone-Sulphate Transport by ABCa8 (MAR09881)
   ATP [cytosol] + estrone 3-sulfate [extracellular] + H2O [cytosol] -> ADP [cytosol] + estrone 3-sulfate [cytosol] + H+ [cytosol] + Pi [cytosol]
   Genes: ABCA8 Closed in the default model.

622. Transport of Folate (MAR06893)
   folate [extracellular] + H+ [extracellular] -> folate [cytosol] + H+ [cytosol]
   Genes: SLC46A1
   Evidence: PMID 19762432 Closed in the default model.

623. Folate Transport by OATP (MAR09885)
   folate [extracellular] + HCO3- [cytosol] -> folate [cytosol] + HCO3- [extracellular]
   Genes: SLCO1A2 or SLCO1B1 Closed in the default model.

624. Transport of Trans-4-Coumarate, Extracellular (MAR11756)
   4-coumarate [cytosol] + hydroxide [extracellular] <-> hydroxide [cytosol] + 4-coumarate [extracellular]
   Genes: SLC22A11
   Evidence: PMID 21538853, 17229912

625. Transport by Rfc into Extracellular Space (MAR11805)
   hydroxide [cytosol] + 5,10-methylene-THF [extracellular] <-> 5,10-methylene-THF [cytosol] + hydroxide [extracellular]
   Genes: SLC19A1
   Evidence: PMID 12852262

626. MAR03950
   5,10-methylene-THF [cytosol] -> 5,10-methylene-THF [mitochondria] Closed in the default model.

627. Transport by ABCa11 into Extracellular Space (MAR11809)
   5,10-methylene-THF [cytosol] + ATP [cytosol] + H2O [cytosol] -> ADP [cytosol] + H+ [cytosol] + Pi [cytosol] + 5,10-methylene-THF [extracellular]
   Genes: ABCB4 or ABCC2 or ABCC1 or ABCC5 or ABCG2 or ABCC11 or ABCC4
   Evidence: PMID 21568705 Closed in the default model.

628. Transport by Pcet into Extracellular Space (MAR11787)
   H+ [extracellular] + 5,10-methylene-THF [extracellular] -> 5,10-methylene-THF [cytosol] + H+ [cytosol]
   Genes: SLC46A1
   Evidence: PMID 24653705, 23609145 Closed in the default model.

629. Transport by Folr into Extracellular Space (MAR11800), EC 3.6.3.44
   5,10-methylene-THF [extracellular] -> 5,10-methylene-THF [cytosol]
   Genes: FOLR1 or FOLR3 or FOLR2
   Evidence: PMID 21568705 Closed in the default model.

630. MAR07687
   3 hydroxide [extracellular] + thiamin-PPP [cytosol] -> 3 hydroxide [cytosol] + thiamin-PPP [extracellular]
   Genes: SLC19A1
   Evidence: PMID 9602167 Closed in the default model.

631. Tetrahydrofolate Transport via Anion Antiport (MAR01780)
   H2O [cytosol] + THF [extracellular] <-> H2O [extracellular] + THF [cytosol]
   Genes: SLC19A1
   Evidence: PMID 11375437, 14770311

632. MAR03952
   THF [cytosol] <-> THF [mitochondria]

633. MAR08134
   THF [cytosol] <-> THF [lysosome]

634. MAR06524
   chloride [extracellular] + Na+ [extracellular] -> chloride [cytosol] + Na+ [cytosol]
   Genes: SLC12A3 Closed in the default model.

635. MAR06525
   chloride [extracellular] + HCO3- [cytosol] -> chloride [cytosol] + HCO3- [extracellular]
   Genes: SLC4A1 or CELSR3 or SLC26A4 or SLC26A3 or SLC4A9 or SLC4A3 or SLC4A2 Closed in the default model.

636. MAR06526
   2 chloride [extracellular] + Na+ [extracellular] + NH4+ [extracellular] -> 2 chloride [cytosol] + Na+ [cytosol] + NH4+ [cytosol]
   Genes: SLC12A2 or SLC12A1 Closed in the default model.

637. MAR06527
   chloride [extracellular] + NH4+ [extracellular] -> chloride [cytosol] + NH4+ [cytosol]
   Genes: SLC12A7 or SLC12A4 or SLC12A6 Closed in the default model.

638. MAR06529
   chloride [extracellular] + 2 formate [cytosol] -> chloride [cytosol] + 2 formate [extracellular]
   Genes: SLC26A4 Closed in the default model.

639. MAR06041
   (R)-3-hydroxybutanoate [cytosol] + formate [extracellular] -> (R)-3-hydroxybutanoate [extracellular] + formate [cytosol]
   Genes: SLC16A8 or SLC16A6 or SLC16A7 or SLC16A3 or SLC16A1 or SLC16A4 or SLC16A5
   Evidence: PMID 12739169 Closed in the default model.

640. MAR08670
   2 chloride [extracellular] + formate [cytosol] -> 2 chloride [cytosol] + formate [extracellular]
   Genes: SLC26A6 Closed in the default model.

641. MAR04944
   formate [cytosol] -> formate [mitochondria]
   Genes: SLC19A1
   Evidence: PMID 11300510, 16171773, 18288723, 3768436, 911815 Closed in the default model.

642. MAR08871
   formate [cytosol] -> formate [nucleus] Closed in the default model.

643. MAR04942
   formate [cytosol] <-> formate [endoplasmic reticulum]
   Genes: SLC19A1
   Evidence: PMID 11300510, 16171773, 18288723, 3768436, 911815

644. MAR06532
   2 chloride [extracellular] + HCO3- [cytosol] -> 2 chloride [cytosol] + HCO3- [extracellular]
   Genes: SLC4A8 or SLC4A10 or SLC26A6 Closed in the default model.

645. MAR06534
   chloride [extracellular] + 2 HCO3- [cytosol] -> chloride [cytosol] + 2 HCO3- [extracellular]
   Genes: SLC26A8 or SLC26A7 or SLC26A2 or SLC26A9 Closed in the default model.

646. MAR08671
   chloride [extracellular] + 2 iodide [cytosol] -> chloride [cytosol] + 2 iodide [extracellular]
   Genes: SLC26A4 Closed in the default model.

647. MAR06989
   iodide [extracellular] + Na+ [extracellular] -> iodide [cytosol] + Na+ [cytosol]
   Genes: SLC5A5

648. MAR07739
   iodide [cytosol] -> iodide [extracellular]
   Genes: SLC5A8 Closed in the default model.

649. MAR08924
   iodide [extracellular] + 2 Na+ [extracellular] -> iodide [cytosol] + 2 Na+ [cytosol]
   Genes: SLC5A5 Closed in the default model.

650. MAR06990
   iodide [cytosol] -> iodide [endoplasmic reticulum] Closed in the default model.

651. MAR09591
   alanine [extracellular] + chloride [extracellular] + 2 Na+ [extracellular] -> alanine [cytosol] + chloride [cytosol] + 2 Na+ [cytosol]
   Genes: SLC6A9 or SLC6A14 Closed in the default model.

652. MAR05458
   alanine [cytosol] + glycine [extracellular] <-> alanine [extracellular] + glycine [cytosol]
   Genes: SLC7A5 or SLC7A10 or SLC3A2
   Evidence: PMID 14770309, 14770310

653. MAR05077
   alanine [extracellular] -> alanine [cytosol]
   Genes: (SLC7A8 and SLC3A2) or SLC7A2 or SLC7A5 or SLC36A1 or SLC7A10 or SLC7A1 or SLC43A1 or SLC7A7 or SLC7A3 or SLC43A2
   Evidence: PMID 12930836, 16288981, 911815, 10049700, 10574970, 11389679, 11557028, 11564694, 12824232, 14574404 Closed in the default model.

654. MAR05473
   alanine [cytosol] + glutamine [extracellular] -> alanine [extracellular] + glutamine [cytosol]
   Genes: SLC7A5 or SLC7A10 or SLC3A2
   Evidence: PMID 14770309, 14770310 Closed in the default model.

655. MAR05305
   alanine [extracellular] + Na+ [extracellular] -> alanine [cytosol] + Na+ [cytosol]
   Genes: SLC7A2 or SLC6A15 or SLC1A5 or SLC38A1 or SLC1A4 or SLC38A2 or SLC38A4 or SLC7A1 or SLC7A3 or SLC6A19 or SLC6A14
   Evidence: PMID 12845534, 10823827, 11452978, 15632147 Closed in the default model.

656. MAR05474
   alanine [cytosol] + serine [extracellular] -> alanine [extracellular] + serine [cytosol]
   Genes: SLC7A5
   Evidence: PMID 14770309, 14770310 Closed in the default model.

657. MAR05307
   alanine [extracellular] + H+ [cytosol] + 2 Na+ [extracellular] -> alanine [cytosol] + H+ [extracellular] + 2 Na+ [cytosol]
   Genes: SLC38A5 or SLC38A3 Closed in the default model.

658. MAR05475
   alanine [cytosol] + methionine [extracellular] -> alanine [extracellular] + methionine [cytosol]
   Genes: SLC7A5
   Evidence: PMID 14770309, 14770310 Closed in the default model.

659. MAR05602
   alanine [extracellular] + glycine [cytosol] + Na+ [extracellular] -> alanine [cytosol] + glycine [extracellular] + Na+ [cytosol]
   Genes: SLC7A6 or SLC7A5
   Evidence: PMID 14770309, 14770310 Closed in the default model.

660. MAR05476
   alanine [cytosol] + tryptophan [extracellular] -> alanine [extracellular] + tryptophan [cytosol]
   Genes: SLC7A5
   Evidence: PMID 14770309, 14770310 Closed in the default model.

661. MAR05603
   alanine [extracellular] + glutamine [cytosol] + Na+ [extracellular] -> alanine [cytosol] + glutamine [extracellular] + Na+ [cytosol]
   Genes: SLC7A6 or SLC1A5
   Evidence: PMID 14770309, 14770310 Closed in the default model.

662. MAR05477
   alanine [cytosol] + phenylalanine [extracellular] -> alanine [extracellular] + phenylalanine [cytosol]
   Genes: SLC7A5
   Evidence: PMID 14770309, 14770310 Closed in the default model.

663. MAR05604
   alanine [extracellular] + Na+ [extracellular] + serine [cytosol] -> alanine [cytosol] + Na+ [cytosol] + serine [extracellular]
   Genes: SLC7A6 or SLC1A5 or SLC1A4
   Evidence: PMID 14770309, 14770310 Closed in the default model.

664. MAR05478
   alanine [cytosol] + tyrosine [extracellular] -> alanine [extracellular] + tyrosine [cytosol]
   Genes: SLC7A5
   Evidence: PMID 14770309, 14770310 Closed in the default model.

665. MAR05605
   alanine [extracellular] + methionine [cytosol] + Na+ [extracellular] -> alanine [cytosol] + methionine [extracellular] + Na+ [cytosol]
   Genes: SLC7A6 or SLC7A5
   Evidence: PMID 14770309, 14770310 Closed in the default model.

666. MAR05479
   alanine [cytosol] + cysteine [extracellular] -> alanine [extracellular] + cysteine [cytosol]
   Genes: SLC7A5
   Evidence: PMID 14770309, 14770310 Closed in the default model.

667. MAR05606
   alanine [extracellular] + Na+ [extracellular] + tryptophan [cytosol] -> alanine [cytosol] + Na+ [cytosol] + tryptophan [extracellular]
   Genes: SLC7A6 or SLC7A5
   Evidence: PMID 14770309, 14770310 Closed in the default model.

668. MAR05480
   alanine [cytosol] + leucine [extracellular] -> alanine [extracellular] + leucine [cytosol]
   Genes: SLC7A5
   Evidence: PMID 14770309, 14770310 Closed in the default model.

669. MAR05607
   alanine [extracellular] + Na+ [extracellular] + phenylalanine [cytosol] -> alanine [cytosol] + Na+ [cytosol] + phenylalanine [extracellular]
   Genes: SLC7A6 or SLC7A5
   Evidence: PMID 14770309, 14770310 Closed in the default model.

670. MAR05481
   alanine [cytosol] + proline [extracellular] -> alanine [extracellular] + proline [cytosol]
   Genes: SLC7A5
   Evidence: PMID 14770309, 14770310 Closed in the default model.

671. MAR05608
   alanine [extracellular] + Na+ [extracellular] + tyrosine [cytosol] -> alanine [cytosol] + Na+ [cytosol] + tyrosine [extracellular]
   Genes: SLC7A6 or SLC7A5
   Evidence: PMID 14770309, 14770310 Closed in the default model.

672. MAR05482
   alanine [cytosol] + asparagine [extracellular] -> alanine [extracellular] + asparagine [cytosol]
   Genes: SLC7A5
   Evidence: PMID 14770309, 14770310 Closed in the default model.

673. MAR05609
   alanine [extracellular] + cysteine [cytosol] + Na+ [extracellular] -> alanine [cytosol] + cysteine [extracellular] + Na+ [cytosol]
   Genes: SLC7A6 or SLC1A5 or SLC1A4
   Evidence: PMID 14770309, 14770310 Closed in the default model.

674. MAR05483
   alanine [cytosol] + valine [extracellular] -> alanine [extracellular] + valine [cytosol]
   Genes: SLC7A5
   Evidence: PMID 14770309, 14770310 Closed in the default model.

675. MAR05610
   alanine [extracellular] + leucine [cytosol] + Na+ [extracellular] -> alanine [cytosol] + leucine [extracellular] + Na+ [cytosol]
   Genes: SLC7A6 or SLC7A5
   Evidence: PMID 14770309, 14770310 Closed in the default model.

676. MAR05484
   alanine [cytosol] + threonine [extracellular] -> alanine [extracellular] + threonine [cytosol]
   Genes: SLC7A5
   Evidence: PMID 14770309, 14770310 Closed in the default model.

677. MAR05611
   alanine [extracellular] + Na+ [extracellular] + proline [cytosol] -> alanine [cytosol] + Na+ [cytosol] + proline [extracellular]
   Genes: SLC7A6 or SLC7A5
   Evidence: PMID 14770309, 14770310 Closed in the default model.

678. MAR05485
   alanine [cytosol] + homoserine [extracellular] -> alanine [extracellular] + homoserine [cytosol]
   Genes: SLC7A5
   Evidence: PMID 14770309, 14770310 Closed in the default model.

679. MAR05612
   alanine [extracellular] + asparagine [cytosol] + Na+ [extracellular] -> alanine [cytosol] + asparagine [extracellular] + Na+ [cytosol]
   Genes: SLC7A6 or SLC1A5
   Evidence: PMID 14770309, 14770310 Closed in the default model.

680. MAR05486
   alanine [cytosol] + isoleucine [extracellular] -> alanine [extracellular] + isoleucine [cytosol]
   Genes: SLC7A5
   Evidence: PMID 14770309, 14770310 Closed in the default model.

681. MAR05613
   alanine [extracellular] + Na+ [extracellular] + valine [cytosol] -> alanine [cytosol] + Na+ [cytosol] + valine [extracellular]
   Genes: SLC7A6 or SLC7A5
   Evidence: PMID 14770309, 14770310 Closed in the default model.

682. MAR05587
   alanine [cytosol] + glycine [extracellular] + Na+ [extracellular] -> alanine [extracellular] + glycine [cytosol] + Na+ [cytosol]
   Genes: SLC7A6 or SLC7A5
   Evidence: PMID 14770309, 14770310 Closed in the default model.

683. MAR05614
   alanine [extracellular] + Na+ [extracellular] + threonine [cytosol] -> alanine [cytosol] + Na+ [cytosol] + threonine [extracellular]
   Genes: SLC7A6 or SLC1A5 or SLC1A4
   Evidence: PMID 14770309, 14770310 Closed in the default model.

684. MAR05618
   alanine [cytosol] + glutamine [extracellular] + Na+ [extracellular] -> alanine [extracellular] + glutamine [cytosol] + Na+ [cytosol]
   Genes: SLC7A6 or SLC1A5
   Evidence: PMID 14770309, 14770310 Closed in the default model.

685. MAR05615
   alanine [extracellular] + homoserine [cytosol] + Na+ [extracellular] -> alanine [cytosol] + homoserine [extracellular] + Na+ [cytosol]
   Genes: SLC7A6 or SLC7A5
   Evidence: PMID 14770309, 14770310 Closed in the default model.

686. MAR05633
   alanine [cytosol] + Na+ [extracellular] + serine [extracellular] -> alanine [extracellular] + Na+ [cytosol] + serine [cytosol]
   Genes: SLC7A6 or SLC1A5 or SLC1A4
   Evidence: PMID 14770309, 14770310 Closed in the default model.

687. MAR05616
   alanine [extracellular] + isoleucine [cytosol] + Na+ [extracellular] -> alanine [cytosol] + isoleucine [extracellular] + Na+ [cytosol]
   Genes: SLC7A6 or SLC7A5
   Evidence: PMID 14770309, 14770310 Closed in the default model.

688. MAR05648
   alanine [cytosol] + methionine [extracellular] + Na+ [extracellular] -> alanine [extracellular] + methionine [cytosol] + Na+ [cytosol]
   Genes: SLC7A6 or SLC7A5
   Evidence: PMID 14770309, 14770310 Closed in the default model.

689. MAR05832
   alanine [extracellular] + lysine [cytosol] + Na+ [extracellular] -> alanine [cytosol] + lysine [extracellular] + Na+ [cytosol]
   Genes: SLC7A6
   Evidence: PMID 14770309, 14770310 Closed in the default model.

690. MAR05663
   alanine [cytosol] + Na+ [extracellular] + tryptophan [extracellular] -> alanine [extracellular] + Na+ [cytosol] + tryptophan [cytosol]
   Genes: SLC7A6 or SLC7A5
   Evidence: PMID 14770309, 14770310 Closed in the default model.

691. MAR05833
   alanine [extracellular] + arginine [cytosol] + Na+ [extracellular] -> alanine [cytosol] + arginine [extracellular] + Na+ [cytosol]
   Genes: SLC7A6
   Evidence: PMID 14770309, 14770310 Closed in the default model.

692. MAR05678
   alanine [cytosol] + Na+ [extracellular] + phenylalanine [extracellular] -> alanine [extracellular] + Na+ [cytosol] + phenylalanine [cytosol]
   Genes: SLC7A6
   Evidence: PMID 14770309, 14770310 Closed in the default model.

693. MAR05834
   alanine [extracellular] + Na+ [extracellular] + ornithine [cytosol] -> alanine [cytosol] + Na+ [cytosol] + ornithine [extracellular]
   Genes: SLC7A6
   Evidence: PMID 14770309, 14770310 Closed in the default model.

694. MAR05693
   alanine [cytosol] + Na+ [extracellular] + tyrosine [extracellular] -> alanine [extracellular] + Na+ [cytosol] + tyrosine [cytosol]
   Genes: SLC7A6
   Evidence: PMID 14770309, 14770310 Closed in the default model.

695. MAR05835
   alanine [extracellular] + histidine [cytosol] + Na+ [extracellular] -> alanine [cytosol] + histidine [extracellular] + Na+ [cytosol]
   Genes: SLC7A6
   Evidence: PMID 14770309, 14770310 Closed in the default model.

696. MAR05708
   alanine [cytosol] + cysteine [extracellular] + Na+ [extracellular] -> alanine [extracellular] + cysteine [cytosol] + Na+ [cytosol]
   Genes: SLC7A6 or SLC1A5 or SLC1A4
   Evidence: PMID 14770309, 14770310 Closed in the default model.

697. MAR05836
   alanine [extracellular] + citrulline [cytosol] + Na+ [extracellular] -> alanine [cytosol] + citrulline [extracellular] + Na+ [cytosol]
   Genes: SLC7A6
   Evidence: PMID 14770309, 14770310 Closed in the default model.

698. MAR05723
   alanine [cytosol] + leucine [extracellular] + Na+ [extracellular] -> alanine [extracellular] + leucine [cytosol] + Na+ [cytosol]
   Genes: SLC7A6
   Evidence: PMID 14770309, 14770310 Closed in the default model.

699. MAR06372
   alanine [extracellular] + H+ [extracellular] -> alanine [cytosol] + H+ [cytosol]
   Genes: SLC36A1 or SLC36A4 or SLC36A3 or SLC36A2
   Evidence: PMID 12748860 Closed in the default model.

700. MAR05738
   alanine [cytosol] + Na+ [extracellular] + proline [extracellular] -> alanine [extracellular] + Na+ [cytosol] + proline [cytosol]
   Genes: SLC7A6
   Evidence: PMID 14770309, 14770310 Closed in the default model.

701. MAR09605
   alanine [extracellular] + H+ [cytosol] + Na+ [extracellular] -> alanine [cytosol] + H+ [extracellular] + Na+ [cytosol]
   Genes: SLC38A5 Closed in the default model.

702. MAR05753
   alanine [cytosol] + asparagine [extracellular] + Na+ [extracellular] -> alanine [extracellular] + asparagine [cytosol] + Na+ [cytosol]
   Genes: SLC7A6 or SLC1A5
   Evidence: PMID 14770309, 14770310 Closed in the default model.

703. Transport of Alanine by Y+Lat1 Or Y+Lat2 with Symporter of H (MAR06863)
   alanine [extracellular] + arginine [cytosol] + H+ [extracellular] -> alanine [cytosol] + arginine [extracellular] + H+ [cytosol]
   Genes: (SLC7A6 and SLC3A2) or (SLC7A7 and SLC3A2)
   Evidence: PMID 11546643, 18195088

704. MAR05768
   alanine [cytosol] + Na+ [extracellular] + valine [extracellular] -> alanine [extracellular] + Na+ [cytosol] + valine [cytosol]
   Genes: SLC7A6
   Evidence: PMID 14770309, 14770310 Closed in the default model.

705. Transport of Hydroxy-Proline (MAR07753)
   alanine [extracellular] + Na+ [extracellular] + trans-4-hydroxy-L-proline [cytosol] -> alanine [cytosol] + Na+ [cytosol] + trans-4-hydroxy-L-proline [extracellular]
   Genes: SLC1A4
   Evidence: PMID 14502423, 17475673

706. MAR05783
   alanine [cytosol] + Na+ [extracellular] + threonine [extracellular] -> alanine [extracellular] + Na+ [cytosol] + threonine [cytosol]
   Genes: SLC7A6 or SLC1A5 or SLC1A4
   Evidence: PMID 14770309, 14770310 Closed in the default model.

707. Alanine Transport by B0At3 (MAR09869)
   alanine [extracellular] + chloride [extracellular] + Na+ [extracellular] -> alanine [cytosol] + chloride [cytosol] + Na+ [cytosol]
   Genes: CLTRN and SLC6A18 Closed in the default model.

708. MAR05798
   alanine [cytosol] + homoserine [extracellular] + Na+ [extracellular] -> alanine [extracellular] + homoserine [cytosol] + Na+ [cytosol]
   Genes: SLC7A6
   Evidence: PMID 14770309, 14770310 Closed in the default model.

709. MAR05441
   homoserine [cytosol] -> homoserine [extracellular]
   Genes: SLC43A1
   Evidence: PMID 12930836, 16288981, 911815, 10049700, 10574970, 11389679, 11557028, 11564694, 12824232, 14574404 Closed in the default model.

710. MAR05471
   glycine [cytosol] + homoserine [extracellular] -> glycine [extracellular] + homoserine [cytosol]
   Genes: SLC7A5
   Evidence: PMID 14770309, 14770310 Closed in the default model.

711. MAR05076
   glycine [extracellular] -> glycine [cytosol]
   Genes: (SLC7A8 and SLC3A2) or SLC7A2 or SLC7A5 or SLC36A1 or SLC7A10 or SLC7A1 or SLC43A1 or SLC7A7 or SLC6A18 or SLC7A3 or SLC43A2
   Evidence: PMID 12930836, 16288981, 911815, 10049700, 10574970, 11389679, 11557028, 11564694, 12824232, 14574404 Closed in the default model.

712. MAR05460
   glycine [cytosol] + serine [extracellular] <-> glycine [extracellular] + serine [cytosol]
   Genes: SLC7A5 or SLC7A10 or SLC3A2
   Evidence: PMID 14770309, 14770310

713. MAR05320
   glycine [extracellular] + Na+ [extracellular] -> glycine [cytosol] + Na+ [cytosol]
   Genes: SLC38A1 or SLC38A2 or SLC38A4 or SLC6A19 or SLC6A14
   Evidence: PMID 12845534, 10823827, 11452978, 15632147 Closed in the default model.

714. MAR05461
   glycine [cytosol] + methionine [extracellular] <-> glycine [extracellular] + methionine [cytosol]
   Genes: SLC7A5
   Evidence: PMID 14770309, 14770310

715. MAR05459
   glutamine [cytosol] + glycine [extracellular] -> glutamine [extracellular] + glycine [cytosol]
   Genes: SLC7A5
   Evidence: PMID 14770309, 14770310 Closed in the default model.

716. MAR05308
   glutamine [extracellular] + Na+ [extracellular] -> glutamine [cytosol] + Na+ [cytosol]
   Genes: SLC6A15 or SLC1A5 or SLC38A1 or SLC38A2 or SLC38A4 or SLC6A19 or SLC6A14
   Evidence: PMID 12845534, 10823827, 11452978, 15632147 Closed in the default model.

717. MAR05078
   glutamine [cytosol] -> glutamine [extracellular]
   Genes: (SLC7A8 and SLC3A2) or SLC7A2 or SLC7A5 or SLC36A1 or SLC7A1 or SLC43A1 or SLC7A7 or SLC7A3 or SLC43A2
   Evidence: PMID 12930836, 16288981, 911815, 10049700, 10574970, 11389679, 11557028, 11564694, 12824232, 14574404 Closed in the default model.

718. MAR05310
   glutamine [extracellular] + H+ [cytosol] + 2 Na+ [extracellular] -> glutamine [cytosol] + H+ [extracellular] + 2 Na+ [cytosol]
   Genes: SLC38A5 or SLC38A3 Closed in the default model.

719. MAR05487
   glutamine [cytosol] + serine [extracellular] -> glutamine [extracellular] + serine [cytosol]
   Genes: SLC7A5 or SLC7A10 or SLC3A2
   Evidence: PMID 14770309, 14770310 Closed in the default model.

720. MAR05492
   cysteine [cytosol] + glutamine [extracellular] <-> cysteine [extracellular] + glutamine [cytosol]
   Genes: (SLC7A10 and SLC3A2) or (SLC7A5 and SLC3A2)
   Evidence: PMID 14770309, 14770310

721. MAR05084
   cysteine [extracellular] -> cysteine [cytosol]
   Genes: (SLC7A8 and SLC3A2) or SLC7A2 or SLC7A5 or SLC36A1 or SLC7A10 or SLC7A1 or SLC43A1 or SLC7A7 or SLC7A3 or SLC43A2
   Evidence: PMID 12930836, 16288981, 911815, 10049700, 10574970, 11389679, 11557028, 11564694, 12824232, 14574404 Closed in the default model.

722. MAR05465
   cysteine [cytosol] + glycine [extracellular] <-> cysteine [extracellular] + glycine [cytosol]
   Genes: (SLC7A8 and SLC3A2) or SLC7A5
   Evidence: PMID 14770309, 14770310

723. MAR05550
   cysteine [extracellular] + leucine [cytosol] -> cysteine [cytosol] + leucine [extracellular]
   Genes: SLC7A9 and SLC3A1
   Evidence: PMID 14770309, 14770310 Closed in the default model.

724. MAR05504
   cysteine [cytosol] + serine [extracellular] -> cysteine [extracellular] + serine [cytosol]
   Genes: SLC7A5
   Evidence: PMID 14770309, 14770310 Closed in the default model.

725. MAR05552
   asparagine [cytosol] + cysteine [extracellular] -> asparagine [extracellular] + cysteine [cytosol]
   Genes: SLC7A5
   Evidence: PMID 14770309, 14770310 Closed in the default model.

726. MAR05088
   asparagine [extracellular] -> asparagine [cytosol]
   Genes: (SLC7A8 and SLC3A2) or SLC7A2 or SLC7A5 or SLC36A1 or SLC7A1 or SLC43A1 or SLC7A7 or SLC7A3 or SLC43A2
   Evidence: PMID 12930836, 16288981, 911815, 10049700, 10574970, 11389679, 11557028, 11564694, 12824232, 14574404 Closed in the default model.

727. MAR05468
   asparagine [cytosol] + glycine [extracellular] -> asparagine [extracellular] + glycine [cytosol]
   Genes: SLC7A5
   Evidence: PMID 14770309, 14770310 Closed in the default model.

728. MAR05311
   asparagine [extracellular] + Na+ [extracellular] -> asparagine [cytosol] + Na+ [cytosol]
   Genes: SLC6A15 or SLC38A1 or SLC38A2 or SLC38A4 or SLC6A14
   Evidence: PMID 12845534, 10823827, 11452978, 15632147 Closed in the default model.

729. MAR05495
   asparagine [cytosol] + glutamine [extracellular] -> asparagine [extracellular] + glutamine [cytosol]
   Genes: SLC7A5
   Evidence: PMID 14770309, 14770310 Closed in the default model.

730. MAR05313
   asparagine [extracellular] + H+ [cytosol] + 2 Na+ [extracellular] -> asparagine [cytosol] + H+ [extracellular] + 2 Na+ [cytosol]
   Genes: SLC38A5 or SLC38A3 Closed in the default model.

731. MAR05507
   asparagine [cytosol] + serine [extracellular] -> asparagine [extracellular] + serine [cytosol]
   Genes: SLC7A5
   Evidence: PMID 14770309, 14770310 Closed in the default model.

732. MAR05537
   asparagine [cytosol] + phenylalanine [extracellular] <-> asparagine [extracellular] + phenylalanine [cytosol]
   Genes: SLC7A5 or ABCA1
   Evidence: PMID 14770309, 14770310

733. MAR05752
   asparagine [extracellular] + glycine [cytosol] + Na+ [extracellular] -> asparagine [cytosol] + glycine [extracellular] + Na+ [cytosol]
   Genes: SLC7A6
   Evidence: PMID 14770309, 14770310 Closed in the default model.

734. MAR05518
   asparagine [cytosol] + methionine [extracellular] -> asparagine [extracellular] + methionine [cytosol]
   Genes: SLC7A5
   Evidence: PMID 14770309, 14770310 Closed in the default model.

735. MAR05754
   asparagine [extracellular] + glutamine [cytosol] + Na+ [extracellular] -> asparagine [cytosol] + glutamine [extracellular] + Na+ [cytosol]
   Genes: SLC7A6 or SLC1A5
   Evidence: PMID 14770309, 14770310 Closed in the default model.

736. MAR05528
   asparagine [cytosol] + tryptophan [extracellular] -> asparagine [extracellular] + tryptophan [cytosol]
   Genes: SLC7A5 or ABCA1
   Evidence: PMID 14770309, 14770310 Closed in the default model.

737. MAR05755
   asparagine [extracellular] + Na+ [extracellular] + serine [cytosol] -> asparagine [cytosol] + Na+ [cytosol] + serine [extracellular]
   Genes: SLC7A6 or SLC1A5
   Evidence: PMID 14770309, 14770310 Closed in the default model.

738. MAR05545
   asparagine [cytosol] + tyrosine [extracellular] -> asparagine [extracellular] + tyrosine [cytosol]
   Genes: SLC7A5
   Evidence: PMID 14770309, 14770310 Closed in the default model.

739. MAR05756
   asparagine [extracellular] + methionine [cytosol] + Na+ [extracellular] -> asparagine [cytosol] + methionine [extracellular] + Na+ [cytosol]
   Genes: SLC7A6
   Evidence: PMID 14770309, 14770310 Closed in the default model.

740. MAR05558
   asparagine [cytosol] + leucine [extracellular] -> asparagine [extracellular] + leucine [cytosol]
   Genes: SLC7A5
   Evidence: PMID 14770309, 14770310 Closed in the default model.

741. MAR05757
   asparagine [extracellular] + Na+ [extracellular] + tryptophan [cytosol] -> asparagine [cytosol] + Na+ [cytosol] + tryptophan [extracellular]
   Genes: SLC7A6
   Evidence: PMID 14770309, 14770310 Closed in the default model.

742. MAR05563
   asparagine [cytosol] + proline [extracellular] -> asparagine [extracellular] + proline [cytosol]
   Genes: SLC7A5
   Evidence: PMID 14770309, 14770310 Closed in the default model.

743. MAR05758
   asparagine [extracellular] + Na+ [extracellular] + phenylalanine [cytosol] -> asparagine [cytosol] + Na+ [cytosol] + phenylalanine [extracellular]
   Genes: SLC7A6
   Evidence: PMID 14770309, 14770310 Closed in the default model.

744. MAR05568
   asparagine [cytosol] + valine [extracellular] -> asparagine [extracellular] + valine [cytosol]
   Genes: SLC7A5
   Evidence: PMID 14770309, 14770310 Closed in the default model.

745. MAR05759
   asparagine [extracellular] + Na+ [extracellular] + tyrosine [cytosol] -> asparagine [cytosol] + Na+ [cytosol] + tyrosine [extracellular]
   Genes: SLC7A6
   Evidence: PMID 14770309, 14770310 Closed in the default model.

746. MAR05569
   asparagine [cytosol] + threonine [extracellular] -> asparagine [extracellular] + threonine [cytosol]
   Genes: SLC7A5
   Evidence: PMID 14770309, 14770310 Closed in the default model.

747. MAR05760
   asparagine [extracellular] + cysteine [cytosol] + Na+ [extracellular] -> asparagine [cytosol] + cysteine [extracellular] + Na+ [cytosol]
   Genes: SLC7A6 or SLC1A5
   Evidence: PMID 14770309, 14770310 Closed in the default model.

748. MAR05570
   asparagine [cytosol] + homoserine [extracellular] -> asparagine [extracellular] + homoserine [cytosol]
   Genes: SLC7A5
   Evidence: PMID 14770309, 14770310 Closed in the default model.

749. MAR05761
   asparagine [extracellular] + leucine [cytosol] + Na+ [extracellular] -> asparagine [cytosol] + leucine [extracellular] + Na+ [cytosol]
   Genes: SLC7A6
   Evidence: PMID 14770309, 14770310 Closed in the default model.

750. MAR05571
   asparagine [cytosol] + isoleucine [extracellular] -> asparagine [extracellular] + isoleucine [cytosol]
   Genes: SLC7A5
   Evidence: PMID 14770309, 14770310 Closed in the default model.

751. MAR05762
   asparagine [extracellular] + Na+ [extracellular] + proline [cytosol] -> asparagine [cytosol] + Na+ [cytosol] + proline [extracellular]
   Genes: SLC7A6
   Evidence: PMID 14770309, 14770310 Closed in the default model.

752. MAR05597
   asparagine [cytosol] + glycine [extracellular] + Na+ [extracellular] -> asparagine [extracellular] + glycine [cytosol] + Na+ [cytosol]
   Genes: SLC7A6 or SLC7A5
   Evidence: PMID 14770309, 14770310 Closed in the default model.

753. MAR05763
   asparagine [extracellular] + Na+ [extracellular] + valine [cytosol] -> asparagine [cytosol] + Na+ [cytosol] + valine [extracellular]
   Genes: SLC7A6
   Evidence: PMID 14770309, 14770310 Closed in the default model.

754. MAR05627
   asparagine [cytosol] + glutamine [extracellular] + Na+ [extracellular] -> asparagine [extracellular] + glutamine [cytosol] + Na+ [cytosol]
   Genes: SLC7A6 or SLC1A5
   Evidence: PMID 14770309, 14770310 Closed in the default model.

755. MAR05764
   asparagine [extracellular] + Na+ [extracellular] + threonine [cytosol] -> asparagine [cytosol] + Na+ [cytosol] + threonine [extracellular]
   Genes: SLC7A6 or SLC1A5
   Evidence: PMID 14770309, 14770310 Closed in the default model.

756. MAR05642
   asparagine [cytosol] + Na+ [extracellular] + serine [extracellular] -> asparagine [extracellular] + Na+ [cytosol] + serine [cytosol]
   Genes: SLC7A6 or SLC1A5
   Evidence: PMID 14770309, 14770310 Closed in the default model.

757. MAR05765
   asparagine [extracellular] + homoserine [cytosol] + Na+ [extracellular] -> asparagine [cytosol] + homoserine [extracellular] + Na+ [cytosol]
   Genes: SLC7A6
   Evidence: PMID 14770309, 14770310 Closed in the default model.

758. MAR05657
   asparagine [cytosol] + methionine [extracellular] + Na+ [extracellular] -> asparagine [extracellular] + methionine [cytosol] + Na+ [cytosol]
   Genes: SLC7A6 or SLC7A5
   Evidence: PMID 14770309, 14770310 Closed in the default model.

759. MAR05766
   asparagine [extracellular] + isoleucine [cytosol] + Na+ [extracellular] -> asparagine [cytosol] + isoleucine [extracellular] + Na+ [cytosol]
   Genes: SLC7A6
   Evidence: PMID 14770309, 14770310 Closed in the default model.

760. MAR05672
   asparagine [cytosol] + Na+ [extracellular] + tryptophan [extracellular] -> asparagine [extracellular] + Na+ [cytosol] + tryptophan [cytosol]
   Genes: SLC7A6 or SLC7A5
   Evidence: PMID 14770309, 14770310 Closed in the default model.

761. MAR05882
   asparagine [extracellular] + lysine [cytosol] + Na+ [extracellular] -> asparagine [cytosol] + lysine [extracellular] + Na+ [cytosol]
   Genes: SLC7A6
   Evidence: PMID 14770309, 14770310 Closed in the default model.

762. MAR05687
   asparagine [cytosol] + Na+ [extracellular] + phenylalanine [extracellular] -> asparagine [extracellular] + Na+ [cytosol] + phenylalanine [cytosol]
   Genes: SLC7A6
   Evidence: PMID 14770309, 14770310 Closed in the default model.

763. MAR05883
   arginine [cytosol] + asparagine [extracellular] + Na+ [extracellular] -> arginine [extracellular] + asparagine [cytosol] + Na+ [cytosol]
   Genes: SLC7A6
   Evidence: PMID 14770309, 14770310 Closed in the default model.

764. MAR05068
   arginine [extracellular] -> arginine [cytosol]
   Genes: SLC7A2 or SLC38A4 or SLC7A1 or SLC7A3
   Evidence: PMID 17466261, 7718542, 10049700, 10072483, 10391915, 10574970, 11004451, 11311135, 11389679, 11557028, 11564694, 11742812, 11827462, 12117417, 12824232, 14574404, 14770310, 7690540, 9751058, 9759917, 12883891, 16288981, 1904693, 4424190, 6432599, 9868191, 15465786, 16082501 Closed in the default model.

765. MAR05578
   arginine [cytosol] + lysine [extracellular] -> arginine [extracellular] + lysine [cytosol]
   Genes: SLC7A6 or SLC7A5 or SLC3A2
   Evidence: PMID 14770309, 14770310 Closed in the default model.

766. MAR05923
   arginine [extracellular] + glycine [cytosol] -> arginine [cytosol] + glycine [extracellular]
   Genes: SLC7A9 and SLC7A6 and SLC3A1
   Evidence: PMID 14770309, 14770310

767. MAR05582
   arginine [cytosol] + ornithine [extracellular] -> arginine [extracellular] + ornithine [cytosol]
   Genes: SLC7A6 or SLC7A5
   Evidence: PMID 14770309, 14770310 Closed in the default model.

768. MAR05924
   alanine [cytosol] + arginine [extracellular] -> alanine [extracellular] + arginine [cytosol]
   Genes: SLC7A9 and SLC7A6 and SLC3A1
   Evidence: PMID 14770309, 14770310 Closed in the default model.

769. MAR05583
   arginine [cytosol] + histidine [extracellular] -> arginine [extracellular] + histidine [cytosol]
   Genes: SLC7A6 or SLC7A5
   Evidence: PMID 14770309, 14770310 Closed in the default model.

770. MAR05925
   arginine [extracellular] + glutamine [cytosol] -> arginine [cytosol] + glutamine [extracellular]
   Genes: SLC7A9 and SLC7A6 and SLC3A1
   Evidence: PMID 14770309, 14770310 Closed in the default model.

771. MAR05584
   arginine [cytosol] + citrulline [extracellular] -> arginine [extracellular] + citrulline [cytosol]
   Genes: SLC7A6 or SLC7A5
   Evidence: PMID 14770309, 14770310 Closed in the default model.

772. MAR05926
   arginine [extracellular] + serine [cytosol] -> arginine [cytosol] + serine [extracellular]
   Genes: SLC7A9 and SLC7A6 and SLC3A1
   Evidence: PMID 14770309, 14770310 Closed in the default model.

773. MAR05828
   arginine [cytosol] + glycine [extracellular] + Na+ [extracellular] -> arginine [extracellular] + glycine [cytosol] + Na+ [cytosol]
   Genes: SLC7A6
   Evidence: PMID 14770309, 14770310 Closed in the default model.

774. MAR05927
   arginine [extracellular] + methionine [cytosol] -> arginine [cytosol] + methionine [extracellular]
   Genes: SLC7A9 and SLC7A6 and SLC3A1
   Evidence: PMID 14770309, 14770310 Closed in the default model.

775. MAR05838
   arginine [cytosol] + glutamine [extracellular] + Na+ [extracellular] -> arginine [extracellular] + glutamine [cytosol] + Na+ [cytosol]
   Genes: SLC7A6
   Evidence: PMID 14770309, 14770310 Closed in the default model.

776. MAR05928
   arginine [extracellular] + tryptophan [cytosol] -> arginine [cytosol] + tryptophan [extracellular]
   Genes: SLC7A9 and SLC7A6 and SLC3A1
   Evidence: PMID 14770309, 14770310 Closed in the default model.

777. MAR05843
   arginine [cytosol] + Na+ [extracellular] + serine [extracellular] -> arginine [extracellular] + Na+ [cytosol] + serine [cytosol]
   Genes: SLC7A6
   Evidence: PMID 14770309, 14770310 Closed in the default model.

778. MAR05929
   arginine [extracellular] + phenylalanine [cytosol] -> arginine [cytosol] + phenylalanine [extracellular]
   Genes: SLC7A9 and SLC7A6 and SLC3A1
   Evidence: PMID 14770309, 14770310 Closed in the default model.

779. MAR05848
   arginine [cytosol] + methionine [extracellular] + Na+ [extracellular] -> arginine [extracellular] + methionine [cytosol] + Na+ [cytosol]
   Genes: SLC7A6
   Evidence: PMID 14770309, 14770310 Closed in the default model.